Vitamin B12 and protoheme metabolism in an organism or community that the file does not name
Subsystem of SRR9220617.asm1 (Gibbons-Lab/2021_microbiome_course_data), a genome-scale metabolic model of an organism or community that the file does not name. It holds 3 reactions and 2 genes.
The model file names no subsystems; reactions are grouped by the subsystem or pathway that their identifiers have in BiGG, VMH, KEGG or MetaCyc, so a group may be only a fragment of its pathway.

1. GDOCBIK
   Adenosyl cobinamide + GTP <-> Adenosyl cobinamide phosphate + GDP + H+  (cytosol)
   Genes: k141_51_384

2. SAMU3
   S-Adenosyl-L-methionine + 7 H+ + Uroporphyrinogen III -> S-Adenosyl-L-homocysteine + Precorrin-1  (cytosol)
   Genes: k141_69_183

3. ALMPC
   S-Adenosyl-L-methionine + Precorrin-1 -> S-Adenosyl-L-homocysteine + Dihydrosirohydrochlorin + 8 H+  (cytosol)
   Genes: k141_69_183

Genes: k141_69_183, k141_51_384